Cardiolipin synthase (CRLS1, UniProt Q9UJA2) (part 86 of 108)

Organism: Homo sapiens

Reactions catalysed:
PG(i-13:0/i-15:0) + CDP-DG(i-12:0/i-21:0) => CL(i-13:0/i-15:0/i-12:0/i-21:0) + Cytidine monophosphate
PG(i-13:0/i-15:0) + CDP-DG(i-12:0/i-22:0) => CL(i-13:0/i-15:0/i-12:0/i-22:0) + Cytidine monophosphate
PG(i-13:0/i-15:0) + CDP-DG(i-12:0/i-24:0) => CL(i-13:0/i-15:0/i-12:0/i-24:0) + Cytidine monophosphate
PG(i-13:0/i-15:0) + CDP-DG(i-13:0/18:2(9Z,11Z)) => CL(i-13:0/i-15:0/i-13:0/18:2(9Z,11Z)) + Cytidine monophosphate
PG(i-13:0/i-15:0) + CDP-DG(i-13:0/a-13:0) => CL(i-13:0/i-15:0/i-13:0/a-13:0) + Cytidine monophosphate
PG(i-13:0/i-15:0) + CDP-DG(i-13:0/a-15:0) => CL(i-13:0/i-15:0/i-13:0/a-15:0) + Cytidine monophosphate
PG(i-13:0/i-15:0) + CDP-DG(i-13:0/a-17:0) => CL(i-13:0/i-15:0/i-13:0/a-17:0) + Cytidine monophosphate
PG(i-13:0/i-15:0) + CDP-DG(i-13:0/a-21:0) => CL(i-13:0/i-15:0/i-13:0/a-21:0) + Cytidine monophosphate
PG(i-13:0/i-15:0) + CDP-DG(i-13:0/a-25:0) => CL(i-13:0/i-15:0/i-13:0/a-25:0) + Cytidine monophosphate
PG(i-13:0/i-15:0) + CDP-DG(i-13:0/i-12:0) => CL(i-13:0/i-15:0/i-13:0/i-12:0) + Cytidine monophosphate
PG(i-13:0/i-15:0) + CDP-DG(i-13:0/i-13:0) => CL(i-13:0/i-15:0/i-13:0/i-13:0) + Cytidine monophosphate
PG(i-13:0/i-15:0) + CDP-DG(i-13:0/i-14:0) => CL(i-13:0/i-15:0/i-13:0/i-14:0) + Cytidine monophosphate
PG(i-13:0/i-15:0) + CDP-DG(i-13:0/i-15:0) => CL(i-13:0/i-15:0/i-13:0/i-15:0) + Cytidine monophosphate
PG(i-13:0/i-15:0) + CDP-DG(i-13:0/i-16:0) => CL(i-13:0/i-15:0/i-13:0/i-16:0) + Cytidine monophosphate
PG(i-13:0/i-15:0) + CDP-DG(i-13:0/i-17:0) => CL(i-13:0/i-15:0/i-13:0/i-17:0) + Cytidine monophosphate
PG(i-13:0/i-15:0) + CDP-DG(i-13:0/i-18:0) => CL(i-13:0/i-15:0/i-13:0/i-18:0) + Cytidine monophosphate
PG(i-13:0/i-15:0) + CDP-DG(i-13:0/i-19:0) => CL(i-13:0/i-15:0/i-13:0/i-19:0) + Cytidine monophosphate
PG(i-13:0/i-15:0) + CDP-DG(i-13:0/i-20:0) => CL(i-13:0/i-15:0/i-13:0/i-20:0) + Cytidine monophosphate
PG(i-13:0/i-15:0) + CDP-DG(i-13:0/i-21:0) => CL(i-13:0/i-15:0/i-13:0/i-21:0) + Cytidine monophosphate
PG(i-13:0/i-15:0) + CDP-DG(i-13:0/i-22:0) => CL(i-13:0/i-15:0/i-13:0/i-22:0) + Cytidine monophosphate
PG(i-13:0/i-15:0) + CDP-DG(i-13:0/i-24:0) => CL(i-13:0/i-15:0/i-13:0/i-24:0) + Cytidine monophosphate
PG(i-13:0/i-15:0) + CDP-DG(i-14:0/18:2(9Z,11Z)) => CL(i-13:0/i-15:0/i-14:0/18:2(9Z,11Z)) + Cytidine monophosphate
PG(i-13:0/i-15:0) + CDP-DG(i-14:0/a-13:0) => CL(i-13:0/i-15:0/i-14:0/a-13:0) + Cytidine monophosphate
PG(i-13:0/i-15:0) + CDP-DG(i-14:0/a-15:0) => CL(i-13:0/i-15:0/i-14:0/a-15:0) + Cytidine monophosphate
PG(i-13:0/i-15:0) + CDP-DG(i-14:0/a-17:0) => CL(i-13:0/i-15:0/i-14:0/a-17:0) + Cytidine monophosphate
PG(i-13:0/i-15:0) + CDP-DG(i-14:0/a-21:0) => CL(i-13:0/i-15:0/i-14:0/a-21:0) + Cytidine monophosphate
PG(i-13:0/i-15:0) + CDP-DG(i-14:0/a-25:0) => CL(i-13:0/i-15:0/i-14:0/a-25:0) + Cytidine monophosphate
PG(i-13:0/i-15:0) + CDP-DG(i-14:0/i-12:0) => CL(i-13:0/i-15:0/i-14:0/i-12:0) + Cytidine monophosphate
PG(i-13:0/i-15:0) + CDP-DG(i-14:0/i-13:0) => CL(i-13:0/i-15:0/i-14:0/i-13:0) + Cytidine monophosphate
PG(i-13:0/i-15:0) + CDP-DG(i-14:0/i-14:0) => CL(i-13:0/i-15:0/i-14:0/i-14:0) + Cytidine monophosphate
PG(i-13:0/i-15:0) + CDP-DG(i-14:0/i-15:0) => CL(i-13:0/i-15:0/i-14:0/i-15:0) + Cytidine monophosphate
PG(i-13:0/i-15:0) + CDP-DG(i-14:0/i-16:0) => CL(i-13:0/i-15:0/i-14:0/i-16:0) + Cytidine monophosphate
PG(i-13:0/i-15:0) + CDP-DG(i-14:0/i-17:0) => CL(i-13:0/i-15:0/i-14:0/i-17:0) + Cytidine monophosphate
PG(i-13:0/i-15:0) + CDP-DG(i-14:0/i-18:0) => CL(i-13:0/i-15:0/i-14:0/i-18:0) + Cytidine monophosphate
PG(i-13:0/i-15:0) + CDP-DG(i-14:0/i-19:0) => CL(i-13:0/i-15:0/i-14:0/i-19:0) + Cytidine monophosphate
PG(i-13:0/i-15:0) + CDP-DG(i-14:0/i-20:0) => CL(i-13:0/i-15:0/i-14:0/i-20:0) + Cytidine monophosphate
PG(i-13:0/i-15:0) + CDP-DG(i-14:0/i-21:0) => CL(i-13:0/i-15:0/i-14:0/i-21:0) + Cytidine monophosphate
PG(i-13:0/i-15:0) + CDP-DG(i-14:0/i-22:0) => CL(i-13:0/i-15:0/i-14:0/i-22:0) + Cytidine monophosphate
PG(i-13:0/i-15:0) + CDP-DG(i-14:0/i-24:0) => CL(i-13:0/i-15:0/i-14:0/i-24:0) + Cytidine monophosphate
PG(i-13:0/i-15:0) + CDP-DG(i-15:0/18:2(9Z,11Z)) => CL(i-13:0/i-15:0/i-15:0/18:2(9Z,11Z)) + Cytidine monophosphate
PG(i-13:0/i-15:0) + CDP-DG(i-15:0/a-13:0) => CL(i-13:0/i-15:0/i-15:0/a-13:0) + Cytidine monophosphate
PG(i-13:0/i-15:0) + CDP-DG(i-15:0/a-15:0) => CL(i-13:0/i-15:0/i-15:0/a-15:0) + Cytidine monophosphate
PG(i-13:0/i-15:0) + CDP-DG(i-15:0/a-17:0) => CL(i-13:0/i-15:0/i-15:0/a-17:0) + Cytidine monophosphate
PG(i-13:0/i-15:0) + CDP-DG(i-15:0/a-21:0) => CL(i-13:0/i-15:0/i-15:0/a-21:0) + Cytidine monophosphate
PG(i-13:0/i-15:0) + CDP-DG(i-15:0/a-25:0) => CL(i-13:0/i-15:0/i-15:0/a-25:0) + Cytidine monophosphate
PG(i-13:0/i-15:0) + CDP-DG(i-15:0/i-12:0) => CL(i-13:0/i-15:0/i-15:0/i-12:0) + Cytidine monophosphate
PG(i-13:0/i-15:0) + CDP-DG(i-15:0/i-13:0) => CL(i-13:0/i-15:0/i-15:0/i-13:0) + Cytidine monophosphate
PG(i-13:0/i-15:0) + CDP-DG(i-15:0/i-14:0) => CL(i-13:0/i-15:0/i-15:0/i-14:0) + Cytidine monophosphate
PG(i-13:0/i-15:0) + CDP-DG(i-15:0/i-15:0) => CL(i-13:0/i-15:0/i-15:0/i-15:0) + Cytidine monophosphate
PG(i-13:0/i-15:0) + CDP-DG(i-15:0/i-16:0) => CL(i-13:0/i-15:0/i-15:0/i-16:0) + Cytidine monophosphate
PG(i-13:0/i-15:0) + CDP-DG(i-15:0/i-17:0) => CL(i-13:0/i-15:0/i-15:0/i-17:0) + Cytidine monophosphate
PG(i-13:0/i-15:0) + CDP-DG(i-15:0/i-18:0) => CL(i-13:0/i-15:0/i-15:0/i-18:0) + Cytidine monophosphate
PG(i-13:0/i-15:0) + CDP-DG(i-15:0/i-19:0) => CL(i-13:0/i-15:0/i-15:0/i-19:0) + Cytidine monophosphate
PG(i-13:0/i-15:0) + CDP-DG(i-15:0/i-20:0) => CL(i-13:0/i-15:0/i-15:0/i-20:0) + Cytidine monophosphate
PG(i-13:0/i-15:0) + CDP-DG(i-15:0/i-21:0) => CL(i-13:0/i-15:0/i-15:0/i-21:0) + Cytidine monophosphate
PG(i-13:0/i-15:0) + CDP-DG(i-15:0/i-22:0) => CL(i-13:0/i-15:0/i-15:0/i-22:0) + Cytidine monophosphate
PG(i-13:0/i-15:0) + CDP-DG(i-15:0/i-24:0) => CL(i-13:0/i-15:0/i-15:0/i-24:0) + Cytidine monophosphate
PG(i-13:0/i-15:0) + CDP-DG(i-16:0/18:2(9Z,11Z)) => CL(i-13:0/i-15:0/i-16:0/18:2(9Z,11Z)) + Cytidine monophosphate
PG(i-13:0/i-15:0) + CDP-DG(i-16:0/a-13:0) => CL(i-13:0/i-15:0/i-16:0/a-13:0) + Cytidine monophosphate
PG(i-13:0/i-15:0) + CDP-DG(i-16:0/a-15:0) => CL(i-13:0/i-15:0/i-16:0/a-15:0) + Cytidine monophosphate
PG(i-13:0/i-15:0) + CDP-DG(i-16:0/a-17:0) => CL(i-13:0/i-15:0/i-16:0/a-17:0) + Cytidine monophosphate
PG(i-13:0/i-15:0) + CDP-DG(i-16:0/a-21:0) => CL(i-13:0/i-15:0/i-16:0/a-21:0) + Cytidine monophosphate
PG(i-13:0/i-15:0) + CDP-DG(i-16:0/a-25:0) => CL(i-13:0/i-15:0/i-16:0/a-25:0) + Cytidine monophosphate
PG(i-13:0/i-15:0) + CDP-DG(i-16:0/i-12:0) => CL(i-13:0/i-15:0/i-16:0/i-12:0) + Cytidine monophosphate
PG(i-13:0/i-15:0) + CDP-DG(i-16:0/i-13:0) => CL(i-13:0/i-15:0/i-16:0/i-13:0) + Cytidine monophosphate
PG(i-13:0/i-15:0) + CDP-DG(i-16:0/i-14:0) => CL(i-13:0/i-15:0/i-16:0/i-14:0) + Cytidine monophosphate
PG(i-13:0/i-15:0) + CDP-DG(i-16:0/i-15:0) => CL(i-13:0/i-15:0/i-16:0/i-15:0) + Cytidine monophosphate
PG(i-13:0/i-15:0) + CDP-DG(i-16:0/i-16:0) => CL(i-13:0/i-15:0/i-16:0/i-16:0) + Cytidine monophosphate
PG(i-13:0/i-15:0) + CDP-DG(i-16:0/i-17:0) => CL(i-13:0/i-15:0/i-16:0/i-17:0) + Cytidine monophosphate
PG(i-13:0/i-15:0) + CDP-DG(i-16:0/i-18:0) => CL(i-13:0/i-15:0/i-16:0/i-18:0) + Cytidine monophosphate
PG(i-13:0/i-15:0) + CDP-DG(i-16:0/i-19:0) => CL(i-13:0/i-15:0/i-16:0/i-19:0) + Cytidine monophosphate
PG(i-13:0/i-15:0) + CDP-DG(i-16:0/i-20:0) => CL(i-13:0/i-15:0/i-16:0/i-20:0) + Cytidine monophosphate
PG(i-13:0/i-15:0) + CDP-DG(i-16:0/i-21:0) => CL(i-13:0/i-15:0/i-16:0/i-21:0) + Cytidine monophosphate
PG(i-13:0/i-15:0) + CDP-DG(i-16:0/i-22:0) => CL(i-13:0/i-15:0/i-16:0/i-22:0) + Cytidine monophosphate
PG(i-13:0/i-15:0) + CDP-DG(i-16:0/i-24:0) => CL(i-13:0/i-15:0/i-16:0/i-24:0) + Cytidine monophosphate
PG(i-13:0/i-15:0) + CDP-DG(i-17:0/18:2(9Z,11Z)) => CL(i-13:0/i-15:0/i-17:0/18:2(9Z,11Z)) + Cytidine monophosphate
PG(i-13:0/i-15:0) + CDP-DG(i-17:0/a-13:0) => CL(i-13:0/i-15:0/i-17:0/a-13:0) + Cytidine monophosphate
PG(i-13:0/i-15:0) + CDP-DG(i-17:0/a-15:0) => CL(i-13:0/i-15:0/i-17:0/a-15:0) + Cytidine monophosphate
PG(i-13:0/i-15:0) + CDP-DG(i-17:0/a-17:0) => CL(i-13:0/i-15:0/i-17:0/a-17:0) + Cytidine monophosphate
PG(i-13:0/i-15:0) + CDP-DG(i-17:0/a-21:0) => CL(i-13:0/i-15:0/i-17:0/a-21:0) + Cytidine monophosphate
PG(i-13:0/i-15:0) + CDP-DG(i-17:0/a-25:0) => CL(i-13:0/i-15:0/i-17:0/a-25:0) + Cytidine monophosphate
PG(i-13:0/i-15:0) + CDP-DG(i-17:0/i-12:0) => CL(i-13:0/i-15:0/i-17:0/i-12:0) + Cytidine monophosphate
PG(i-13:0/i-15:0) + CDP-DG(i-17:0/i-13:0) => CL(i-13:0/i-15:0/i-17:0/i-13:0) + Cytidine monophosphate
PG(i-13:0/i-15:0) + CDP-DG(i-17:0/i-14:0) => CL(i-13:0/i-15:0/i-17:0/i-14:0) + Cytidine monophosphate
PG(i-13:0/i-15:0) + CDP-DG(i-17:0/i-15:0) => CL(i-13:0/i-15:0/i-17:0/i-15:0) + Cytidine monophosphate
PG(i-13:0/i-15:0) + CDP-DG(i-17:0/i-16:0) => CL(i-13:0/i-15:0/i-17:0/i-16:0) + Cytidine monophosphate
PG(i-13:0/i-15:0) + CDP-DG(i-17:0/i-17:0) => CL(i-13:0/i-15:0/i-17:0/i-17:0) + Cytidine monophosphate
PG(i-13:0/i-15:0) + CDP-DG(i-17:0/i-18:0) => CL(i-13:0/i-15:0/i-17:0/i-18:0) + Cytidine monophosphate
PG(i-13:0/i-15:0) + CDP-DG(i-17:0/i-19:0) => CL(i-13:0/i-15:0/i-17:0/i-19:0) + Cytidine monophosphate
PG(i-13:0/i-15:0) + CDP-DG(i-17:0/i-20:0) => CL(i-13:0/i-15:0/i-17:0/i-20:0) + Cytidine monophosphate
PG(i-13:0/i-15:0) + CDP-DG(i-17:0/i-21:0) => CL(i-13:0/i-15:0/i-17:0/i-21:0) + Cytidine monophosphate
PG(i-13:0/i-15:0) + CDP-DG(i-17:0/i-22:0) => CL(i-13:0/i-15:0/i-17:0/i-22:0) + Cytidine monophosphate
PG(i-13:0/i-15:0) + CDP-DG(i-17:0/i-24:0) => CL(i-13:0/i-15:0/i-17:0/i-24:0) + Cytidine monophosphate
PG(i-13:0/i-15:0) + CDP-DG(i-18:0/18:2(9Z,11Z)) => CL(i-13:0/i-15:0/i-18:0/18:2(9Z,11Z)) + Cytidine monophosphate
PG(i-13:0/i-15:0) + CDP-DG(i-18:0/a-13:0) => CL(i-13:0/i-15:0/i-18:0/a-13:0) + Cytidine monophosphate
PG(i-13:0/i-15:0) + CDP-DG(i-18:0/a-15:0) => CL(i-13:0/i-15:0/i-18:0/a-15:0) + Cytidine monophosphate
PG(i-13:0/i-15:0) + CDP-DG(i-18:0/a-17:0) => CL(i-13:0/i-15:0/i-18:0/a-17:0) + Cytidine monophosphate
PG(i-13:0/i-15:0) + CDP-DG(i-18:0/a-21:0) => CL(i-13:0/i-15:0/i-18:0/a-21:0) + Cytidine monophosphate
PG(i-13:0/i-15:0) + CDP-DG(i-18:0/a-25:0) => CL(i-13:0/i-15:0/i-18:0/a-25:0) + Cytidine monophosphate
PG(i-13:0/i-15:0) + CDP-DG(i-18:0/i-12:0) => CL(i-13:0/i-15:0/i-18:0/i-12:0) + Cytidine monophosphate
PG(i-13:0/i-15:0) + CDP-DG(i-18:0/i-13:0) => CL(i-13:0/i-15:0/i-18:0/i-13:0) + Cytidine monophosphate
PG(i-13:0/i-15:0) + CDP-DG(i-18:0/i-14:0) => CL(i-13:0/i-15:0/i-18:0/i-14:0) + Cytidine monophosphate
PG(i-13:0/i-15:0) + CDP-DG(i-18:0/i-15:0) => CL(i-13:0/i-15:0/i-18:0/i-15:0) + Cytidine monophosphate
PG(i-13:0/i-15:0) + CDP-DG(i-18:0/i-16:0) => CL(i-13:0/i-15:0/i-18:0/i-16:0) + Cytidine monophosphate
PG(i-13:0/i-15:0) + CDP-DG(i-18:0/i-17:0) => CL(i-13:0/i-15:0/i-18:0/i-17:0) + Cytidine monophosphate
PG(i-13:0/i-15:0) + CDP-DG(i-18:0/i-18:0) => CL(i-13:0/i-15:0/i-18:0/i-18:0) + Cytidine monophosphate
PG(i-13:0/i-15:0) + CDP-DG(i-18:0/i-19:0) => CL(i-13:0/i-15:0/i-18:0/i-19:0) + Cytidine monophosphate
PG(i-13:0/i-15:0) + CDP-DG(i-18:0/i-20:0) => CL(i-13:0/i-15:0/i-18:0/i-20:0) + Cytidine monophosphate
PG(i-13:0/i-15:0) + CDP-DG(i-18:0/i-21:0) => CL(i-13:0/i-15:0/i-18:0/i-21:0) + Cytidine monophosphate
PG(i-13:0/i-15:0) + CDP-DG(i-18:0/i-22:0) => CL(i-13:0/i-15:0/i-18:0/i-22:0) + Cytidine monophosphate
PG(i-13:0/i-15:0) + CDP-DG(i-18:0/i-24:0) => CL(i-13:0/i-15:0/i-18:0/i-24:0) + Cytidine monophosphate
PG(i-13:0/i-15:0) + CDP-DG(i-19:0/18:2(9Z,11Z)) => CL(i-13:0/i-15:0/i-19:0/18:2(9Z,11Z)) + Cytidine monophosphate
PG(i-13:0/i-15:0) + CDP-DG(i-19:0/a-13:0) => CL(i-13:0/i-15:0/i-19:0/a-13:0) + Cytidine monophosphate
PG(i-13:0/i-15:0) + CDP-DG(i-19:0/a-15:0) => CL(i-13:0/i-15:0/i-19:0/a-15:0) + Cytidine monophosphate
PG(i-13:0/i-15:0) + CDP-DG(i-19:0/a-17:0) => CL(i-13:0/i-15:0/i-19:0/a-17:0) + Cytidine monophosphate
PG(i-13:0/i-15:0) + CDP-DG(i-19:0/a-21:0) => CL(i-13:0/i-15:0/i-19:0/a-21:0) + Cytidine monophosphate
PG(i-13:0/i-15:0) + CDP-DG(i-19:0/a-25:0) => CL(i-13:0/i-15:0/i-19:0/a-25:0) + Cytidine monophosphate
PG(i-13:0/i-15:0) + CDP-DG(i-19:0/i-12:0) => CL(i-13:0/i-15:0/i-19:0/i-12:0) + Cytidine monophosphate
PG(i-13:0/i-15:0) + CDP-DG(i-19:0/i-13:0) => CL(i-13:0/i-15:0/i-19:0/i-13:0) + Cytidine monophosphate
PG(i-13:0/i-15:0) + CDP-DG(i-19:0/i-14:0) => CL(i-13:0/i-15:0/i-19:0/i-14:0) + Cytidine monophosphate
PG(i-13:0/i-15:0) + CDP-DG(i-19:0/i-15:0) => CL(i-13:0/i-15:0/i-19:0/i-15:0) + Cytidine monophosphate
PG(i-13:0/i-15:0) + CDP-DG(i-19:0/i-16:0) => CL(i-13:0/i-15:0/i-19:0/i-16:0) + Cytidine monophosphate
PG(i-13:0/i-15:0) + CDP-DG(i-19:0/i-17:0) => CL(i-13:0/i-15:0/i-19:0/i-17:0) + Cytidine monophosphate
PG(i-13:0/i-15:0) + CDP-DG(i-19:0/i-18:0) => CL(i-13:0/i-15:0/i-19:0/i-18:0) + Cytidine monophosphate
PG(i-13:0/i-15:0) + CDP-DG(i-19:0/i-19:0) => CL(i-13:0/i-15:0/i-19:0/i-19:0) + Cytidine monophosphate
PG(i-13:0/i-15:0) + CDP-DG(i-19:0/i-20:0) => CL(i-13:0/i-15:0/i-19:0/i-20:0) + Cytidine monophosphate
PG(i-13:0/i-15:0) + CDP-DG(i-19:0/i-21:0) => CL(i-13:0/i-15:0/i-19:0/i-21:0) + Cytidine monophosphate
PG(i-13:0/i-15:0) + CDP-DG(i-19:0/i-22:0) => CL(i-13:0/i-15:0/i-19:0/i-22:0) + Cytidine monophosphate
PG(i-13:0/i-15:0) + CDP-DG(i-19:0/i-24:0) => CL(i-13:0/i-15:0/i-19:0/i-24:0) + Cytidine monophosphate
PG(i-13:0/i-15:0) + CDP-DG(i-20:0/18:2(9Z,11Z)) => CL(i-13:0/i-15:0/i-20:0/18:2(9Z,11Z)) + Cytidine monophosphate
PG(i-13:0/i-15:0) + CDP-DG(i-20:0/a-13:0) => CL(i-13:0/i-15:0/i-20:0/a-13:0) + Cytidine monophosphate
PG(i-13:0/i-15:0) + CDP-DG(i-20:0/a-15:0) => CL(i-13:0/i-15:0/i-20:0/a-15:0) + Cytidine monophosphate
PG(i-13:0/i-15:0) + CDP-DG(i-20:0/a-17:0) => CL(i-13:0/i-15:0/i-20:0/a-17:0) + Cytidine monophosphate
PG(i-13:0/i-15:0) + CDP-DG(i-20:0/a-21:0) => CL(i-13:0/i-15:0/i-20:0/a-21:0) + Cytidine monophosphate
PG(i-13:0/i-15:0) + CDP-DG(i-20:0/a-25:0) => CL(i-13:0/i-15:0/i-20:0/a-25:0) + Cytidine monophosphate
PG(i-13:0/i-15:0) + CDP-DG(i-20:0/i-12:0) => CL(i-13:0/i-15:0/i-20:0/i-12:0) + Cytidine monophosphate
PG(i-13:0/i-15:0) + CDP-DG(i-20:0/i-13:0) => CL(i-13:0/i-15:0/i-20:0/i-13:0) + Cytidine monophosphate
PG(i-13:0/i-15:0) + CDP-DG(i-20:0/i-14:0) => CL(i-13:0/i-15:0/i-20:0/i-14:0) + Cytidine monophosphate
PG(i-13:0/i-15:0) + CDP-DG(i-20:0/i-15:0) => CL(i-13:0/i-15:0/i-20:0/i-15:0) + Cytidine monophosphate
PG(i-13:0/i-15:0) + CDP-DG(i-20:0/i-16:0) => CL(i-13:0/i-15:0/i-20:0/i-16:0) + Cytidine monophosphate
PG(i-13:0/i-15:0) + CDP-DG(i-20:0/i-17:0) => CL(i-13:0/i-15:0/i-20:0/i-17:0) + Cytidine monophosphate
PG(i-13:0/i-15:0) + CDP-DG(i-20:0/i-18:0) => CL(i-13:0/i-15:0/i-20:0/i-18:0) + Cytidine monophosphate
PG(i-13:0/i-15:0) + CDP-DG(i-20:0/i-19:0) => CL(i-13:0/i-15:0/i-20:0/i-19:0) + Cytidine monophosphate
PG(i-13:0/i-15:0) + CDP-DG(i-20:0/i-20:0) => CL(i-13:0/i-15:0/i-20:0/i-20:0) + Cytidine monophosphate
PG(i-13:0/i-15:0) + CDP-DG(i-20:0/i-21:0) => CL(i-13:0/i-15:0/i-20:0/i-21:0) + Cytidine monophosphate
PG(i-13:0/i-15:0) + CDP-DG(i-20:0/i-22:0) => CL(i-13:0/i-15:0/i-20:0/i-22:0) + Cytidine monophosphate
PG(i-13:0/i-15:0) + CDP-DG(i-20:0/i-24:0) => CL(i-13:0/i-15:0/i-20:0/i-24:0) + Cytidine monophosphate
PG(i-13:0/i-15:0) + CDP-DG(i-21:0/18:2(9Z,11Z)) => CL(i-13:0/i-15:0/i-21:0/18:2(9Z,11Z)) + Cytidine monophosphate
PG(i-13:0/i-15:0) + CDP-DG(i-21:0/a-13:0) => CL(i-13:0/i-15:0/i-21:0/a-13:0) + Cytidine monophosphate
PG(i-13:0/i-15:0) + CDP-DG(i-21:0/a-15:0) => CL(i-13:0/i-15:0/i-21:0/a-15:0) + Cytidine monophosphate
PG(i-13:0/i-15:0) + CDP-DG(i-21:0/a-17:0) => CL(i-13:0/i-15:0/i-21:0/a-17:0) + Cytidine monophosphate
PG(i-13:0/i-15:0) + CDP-DG(i-21:0/a-21:0) => CL(i-13:0/i-15:0/i-21:0/a-21:0) + Cytidine monophosphate
PG(i-13:0/i-15:0) + CDP-DG(i-21:0/a-25:0) => CL(i-13:0/i-15:0/i-21:0/a-25:0) + Cytidine monophosphate
PG(i-13:0/i-15:0) + CDP-DG(i-21:0/i-12:0) => CL(i-13:0/i-15:0/i-21:0/i-12:0) + Cytidine monophosphate
PG(i-13:0/i-15:0) + CDP-DG(i-21:0/i-13:0) => CL(i-13:0/i-15:0/i-21:0/i-13:0) + Cytidine monophosphate
PG(i-13:0/i-15:0) + CDP-DG(i-21:0/i-14:0) => CL(i-13:0/i-15:0/i-21:0/i-14:0) + Cytidine monophosphate
PG(i-13:0/i-15:0) + CDP-DG(i-21:0/i-15:0) => CL(i-13:0/i-15:0/i-21:0/i-15:0) + Cytidine monophosphate
PG(i-13:0/i-15:0) + CDP-DG(i-21:0/i-16:0) => CL(i-13:0/i-15:0/i-21:0/i-16:0) + Cytidine monophosphate
PG(i-13:0/i-15:0) + CDP-DG(i-21:0/i-17:0) => CL(i-13:0/i-15:0/i-21:0/i-17:0) + Cytidine monophosphate
PG(i-13:0/i-15:0) + CDP-DG(i-21:0/i-18:0) => CL(i-13:0/i-15:0/i-21:0/i-18:0) + Cytidine monophosphate
PG(i-13:0/i-15:0) + CDP-DG(i-21:0/i-19:0) => CL(i-13:0/i-15:0/i-21:0/i-19:0) + Cytidine monophosphate
PG(i-13:0/i-15:0) + CDP-DG(i-21:0/i-20:0) => CL(i-13:0/i-15:0/i-21:0/i-20:0) + Cytidine monophosphate
PG(i-13:0/i-15:0) + CDP-DG(i-21:0/i-21:0) => CL(i-13:0/i-15:0/i-21:0/i-21:0) + Cytidine monophosphate
PG(i-13:0/i-15:0) + CDP-DG(i-21:0/i-22:0) => CL(i-13:0/i-15:0/i-21:0/i-22:0) + Cytidine monophosphate
PG(i-13:0/i-15:0) + CDP-DG(i-21:0/i-24:0) => CL(i-13:0/i-15:0/i-21:0/i-24:0) + Cytidine monophosphate
PG(i-13:0/i-15:0) + CDP-DG(i-22:0/18:2(9Z,11Z)) => CL(i-13:0/i-15:0/i-22:0/18:2(9Z,11Z)) + Cytidine monophosphate
PG(i-13:0/i-15:0) + CDP-DG(i-22:0/a-13:0) => CL(i-13:0/i-15:0/i-22:0/a-13:0) + Cytidine monophosphate
PG(i-13:0/i-15:0) + CDP-DG(i-22:0/a-15:0) => CL(i-13:0/i-15:0/i-22:0/a-15:0) + Cytidine monophosphate
PG(i-13:0/i-15:0) + CDP-DG(i-22:0/a-17:0) => CL(i-13:0/i-15:0/i-22:0/a-17:0) + Cytidine monophosphate
PG(i-13:0/i-15:0) + CDP-DG(i-22:0/a-21:0) => CL(i-13:0/i-15:0/i-22:0/a-21:0) + Cytidine monophosphate
PG(i-13:0/i-15:0) + CDP-DG(i-22:0/a-25:0) => CL(i-13:0/i-15:0/i-22:0/a-25:0) + Cytidine monophosphate
PG(i-13:0/i-15:0) + CDP-DG(i-22:0/i-12:0) => CL(i-13:0/i-15:0/i-22:0/i-12:0) + Cytidine monophosphate
PG(i-13:0/i-15:0) + CDP-DG(i-22:0/i-13:0) => CL(i-13:0/i-15:0/i-22:0/i-13:0) + Cytidine monophosphate
PG(i-13:0/i-15:0) + CDP-DG(i-22:0/i-14:0) => CL(i-13:0/i-15:0/i-22:0/i-14:0) + Cytidine monophosphate
PG(i-13:0/i-15:0) + CDP-DG(i-22:0/i-15:0) => CL(i-13:0/i-15:0/i-22:0/i-15:0) + Cytidine monophosphate
PG(i-13:0/i-15:0) + CDP-DG(i-22:0/i-16:0) => CL(i-13:0/i-15:0/i-22:0/i-16:0) + Cytidine monophosphate
PG(i-13:0/i-15:0) + CDP-DG(i-22:0/i-17:0) => CL(i-13:0/i-15:0/i-22:0/i-17:0) + Cytidine monophosphate
PG(i-13:0/i-15:0) + CDP-DG(i-22:0/i-18:0) => CL(i-13:0/i-15:0/i-22:0/i-18:0) + Cytidine monophosphate
PG(i-13:0/i-15:0) + CDP-DG(i-22:0/i-19:0) => CL(i-13:0/i-15:0/i-22:0/i-19:0) + Cytidine monophosphate
PG(i-13:0/i-15:0) + CDP-DG(i-22:0/i-20:0) => CL(i-13:0/i-15:0/i-22:0/i-20:0) + Cytidine monophosphate
PG(i-13:0/i-15:0) + CDP-DG(i-22:0/i-21:0) => CL(i-13:0/i-15:0/i-22:0/i-21:0) + Cytidine monophosphate
PG(i-13:0/i-15:0) + CDP-DG(i-22:0/i-22:0) => CL(i-13:0/i-15:0/i-22:0/i-22:0) + Cytidine monophosphate
PG(i-13:0/i-15:0) + CDP-DG(i-22:0/i-24:0) => CL(i-13:0/i-15:0/i-22:0/i-24:0) + Cytidine monophosphate
PG(i-13:0/i-15:0) + CDP-DG(i-24:0/18:2(9Z,11Z)) => CL(i-13:0/i-15:0/i-24:0/18:2(9Z,11Z)) + Cytidine monophosphate
PG(i-13:0/i-15:0) + CDP-DG(i-24:0/a-13:0) => CL(i-13:0/i-15:0/i-24:0/a-13:0) + Cytidine monophosphate
PG(i-13:0/i-15:0) + CDP-DG(i-24:0/a-15:0) => CL(i-13:0/i-15:0/i-24:0/a-15:0) + Cytidine monophosphate
PG(i-13:0/i-15:0) + CDP-DG(i-24:0/a-17:0) => CL(i-13:0/i-15:0/i-24:0/a-17:0) + Cytidine monophosphate
PG(i-13:0/i-15:0) + CDP-DG(i-24:0/a-21:0) => CL(i-13:0/i-15:0/i-24:0/a-21:0) + Cytidine monophosphate
PG(i-13:0/i-15:0) + CDP-DG(i-24:0/a-25:0) => CL(i-13:0/i-15:0/i-24:0/a-25:0) + Cytidine monophosphate
PG(i-13:0/i-15:0) + CDP-DG(i-24:0/i-12:0) => CL(i-13:0/i-15:0/i-24:0/i-12:0) + Cytidine monophosphate
PG(i-13:0/i-15:0) + CDP-DG(i-24:0/i-13:0) => CL(i-13:0/i-15:0/i-24:0/i-13:0) + Cytidine monophosphate
PG(i-13:0/i-15:0) + CDP-DG(i-24:0/i-14:0) => CL(i-13:0/i-15:0/i-24:0/i-14:0) + Cytidine monophosphate
PG(i-13:0/i-15:0) + CDP-DG(i-24:0/i-15:0) => CL(i-13:0/i-15:0/i-24:0/i-15:0) + Cytidine monophosphate
PG(i-13:0/i-15:0) + CDP-DG(i-24:0/i-16:0) => CL(i-13:0/i-15:0/i-24:0/i-16:0) + Cytidine monophosphate
PG(i-13:0/i-15:0) + CDP-DG(i-24:0/i-17:0) => CL(i-13:0/i-15:0/i-24:0/i-17:0) + Cytidine monophosphate
PG(i-13:0/i-15:0) + CDP-DG(i-24:0/i-18:0) => CL(i-13:0/i-15:0/i-24:0/i-18:0) + Cytidine monophosphate
PG(i-13:0/i-15:0) + CDP-DG(i-24:0/i-19:0) => CL(i-13:0/i-15:0/i-24:0/i-19:0) + Cytidine monophosphate
PG(i-13:0/i-15:0) + CDP-DG(i-24:0/i-20:0) => CL(i-13:0/i-15:0/i-24:0/i-20:0) + Cytidine monophosphate
PG(i-13:0/i-15:0) + CDP-DG(i-24:0/i-21:0) => CL(i-13:0/i-15:0/i-24:0/i-21:0) + Cytidine monophosphate
PG(i-13:0/i-15:0) + CDP-DG(i-24:0/i-22:0) => CL(i-13:0/i-15:0/i-24:0/i-22:0) + Cytidine monophosphate
PG(i-13:0/i-15:0) + CDP-DG(i-24:0/i-24:0) => CL(i-13:0/i-15:0/i-24:0/i-24:0) + Cytidine monophosphate
PG(i-13:0/i-16:0) + CDP-DG(18:2(9Z,11Z)/18:2(9Z,11Z)) => CL(i-13:0/i-16:0/18:2(9Z,11Z)/18:2(9Z,11Z)) + Cytidine monophosphate
PG(i-13:0/i-16:0) + CDP-DG(18:2(9Z,11Z)/a-13:0) => CL(i-13:0/i-16:0/18:2(9Z,11Z)/a-13:0) + Cytidine monophosphate
PG(i-13:0/i-16:0) + CDP-DG(18:2(9Z,11Z)/a-15:0) => CL(i-13:0/i-16:0/18:2(9Z,11Z)/a-15:0) + Cytidine monophosphate
PG(i-13:0/i-16:0) + CDP-DG(18:2(9Z,11Z)/a-17:0) => CL(i-13:0/i-16:0/18:2(9Z,11Z)/a-17:0) + Cytidine monophosphate
PG(i-13:0/i-16:0) + CDP-DG(18:2(9Z,11Z)/a-21:0) => CL(i-13:0/i-16:0/18:2(9Z,11Z)/a-21:0) + Cytidine monophosphate
PG(i-13:0/i-16:0) + CDP-DG(18:2(9Z,11Z)/a-25:0) => CL(i-13:0/i-16:0/18:2(9Z,11Z)/a-25:0) + Cytidine monophosphate
PG(i-13:0/i-16:0) + CDP-DG(18:2(9Z,11Z)/i-12:0) => CL(i-13:0/i-16:0/18:2(9Z,11Z)/i-12:0) + Cytidine monophosphate
PG(i-13:0/i-16:0) + CDP-DG(18:2(9Z,11Z)/i-13:0) => CL(i-13:0/i-16:0/18:2(9Z,11Z)/i-13:0) + Cytidine monophosphate
PG(i-13:0/i-16:0) + CDP-DG(18:2(9Z,11Z)/i-14:0) => CL(i-13:0/i-16:0/18:2(9Z,11Z)/i-14:0) + Cytidine monophosphate
PG(i-13:0/i-16:0) + CDP-DG(18:2(9Z,11Z)/i-15:0) => CL(i-13:0/i-16:0/18:2(9Z,11Z)/i-15:0) + Cytidine monophosphate
PG(i-13:0/i-16:0) + CDP-DG(18:2(9Z,11Z)/i-16:0) => CL(i-13:0/i-16:0/18:2(9Z,11Z)/i-16:0) + Cytidine monophosphate
PG(i-13:0/i-16:0) + CDP-DG(18:2(9Z,11Z)/i-17:0) => CL(i-13:0/i-16:0/18:2(9Z,11Z)/i-17:0) + Cytidine monophosphate
PG(i-13:0/i-16:0) + CDP-DG(18:2(9Z,11Z)/i-18:0) => CL(i-13:0/i-16:0/18:2(9Z,11Z)/i-18:0) + Cytidine monophosphate
PG(i-13:0/i-16:0) + CDP-DG(18:2(9Z,11Z)/i-19:0) => CL(i-13:0/i-16:0/18:2(9Z,11Z)/i-19:0) + Cytidine monophosphate
PG(i-13:0/i-16:0) + CDP-DG(18:2(9Z,11Z)/i-20:0) => CL(i-13:0/i-16:0/18:2(9Z,11Z)/i-20:0) + Cytidine monophosphate
PG(i-13:0/i-16:0) + CDP-DG(18:2(9Z,11Z)/i-21:0) => CL(i-13:0/i-16:0/18:2(9Z,11Z)/i-21:0) + Cytidine monophosphate
PG(i-13:0/i-16:0) + CDP-DG(18:2(9Z,11Z)/i-22:0) => CL(i-13:0/i-16:0/18:2(9Z,11Z)/i-22:0) + Cytidine monophosphate
PG(i-13:0/i-16:0) + CDP-DG(18:2(9Z,11Z)/i-24:0) => CL(i-13:0/i-16:0/18:2(9Z,11Z)/i-24:0) + Cytidine monophosphate
PG(i-13:0/i-16:0) + CDP-DG(a-13:0/18:2(9Z,11Z)) => CL(i-13:0/i-16:0/a-13:0/18:2(9Z,11Z)) + Cytidine monophosphate
PG(i-13:0/i-16:0) + CDP-DG(a-13:0/a-13:0) => CL(i-13:0/i-16:0/a-13:0/a-13:0) + Cytidine monophosphate
PG(i-13:0/i-16:0) + CDP-DG(a-13:0/a-15:0) => CL(i-13:0/i-16:0/a-13:0/a-15:0) + Cytidine monophosphate
PG(i-13:0/i-16:0) + CDP-DG(a-13:0/a-17:0) => CL(i-13:0/i-16:0/a-13:0/a-17:0) + Cytidine monophosphate
PG(i-13:0/i-16:0) + CDP-DG(a-13:0/a-21:0) => CL(i-13:0/i-16:0/a-13:0/a-21:0) + Cytidine monophosphate
PG(i-13:0/i-16:0) + CDP-DG(a-13:0/a-25:0) => CL(i-13:0/i-16:0/a-13:0/a-25:0) + Cytidine monophosphate
PG(i-13:0/i-16:0) + CDP-DG(a-13:0/i-12:0) => CL(i-13:0/i-16:0/a-13:0/i-12:0) + Cytidine monophosphate
PG(i-13:0/i-16:0) + CDP-DG(a-13:0/i-13:0) => CL(i-13:0/i-16:0/a-13:0/i-13:0) + Cytidine monophosphate
PG(i-13:0/i-16:0) + CDP-DG(a-13:0/i-14:0) => CL(i-13:0/i-16:0/a-13:0/i-14:0) + Cytidine monophosphate
PG(i-13:0/i-16:0) + CDP-DG(a-13:0/i-15:0) => CL(i-13:0/i-16:0/a-13:0/i-15:0) + Cytidine monophosphate
PG(i-13:0/i-16:0) + CDP-DG(a-13:0/i-16:0) => CL(i-13:0/i-16:0/a-13:0/i-16:0) + Cytidine monophosphate
PG(i-13:0/i-16:0) + CDP-DG(a-13:0/i-17:0) => CL(i-13:0/i-16:0/a-13:0/i-17:0) + Cytidine monophosphate
PG(i-13:0/i-16:0) + CDP-DG(a-13:0/i-18:0) => CL(i-13:0/i-16:0/a-13:0/i-18:0) + Cytidine monophosphate
PG(i-13:0/i-16:0) + CDP-DG(a-13:0/i-19:0) => CL(i-13:0/i-16:0/a-13:0/i-19:0) + Cytidine monophosphate
PG(i-13:0/i-16:0) + CDP-DG(a-13:0/i-20:0) => CL(i-13:0/i-16:0/a-13:0/i-20:0) + Cytidine monophosphate
PG(i-13:0/i-16:0) + CDP-DG(a-13:0/i-21:0) => CL(i-13:0/i-16:0/a-13:0/i-21:0) + Cytidine monophosphate